One subsystem of Path2Models BMID000000141802, a genome-scale metabolic model of Yersinia pestis KIM10+: 3 reactions and 3 genes.
The model assigns no subsystems; reactions are grouped by the KEGG pathway of their KEGG reaction, so a group may be only a fragment of its pathway. Arrows are two-way because the pipeline did not curate directions.

1. L-Valine:2-oxoglutarate aminotransferase, EC 2.6.1.42, 2.6.1.6
   3-methyl-2-oxobutanoate + L-glutamate <=> L-valine zwitterion + 2-oxoglutarate  (intracellular)
   Genes: y0337 or y1628 or y4099

2. L-Isoleucine:2-oxoglutarate aminotransferase, EC 2.6.1.42, 2.6.1.67
   2-oxoglutarate + L-isoleucine zwitterion <=> (S)-3-methyl-2-oxovalerate + L-glutamate  (intracellular)
   Genes: y0337

3. L-Leucine:2-oxoglutarate aminotransferase, EC 2.6.1.42, 2.6.1.6, 2.6.1.67
   4-methyl-2-oxopentanoate + L-glutamate <=> L-leucine zwitterion + 2-oxoglutarate  (intracellular)
   Genes: y0337

Subsystem: Glucosinolate biosynthesis